Organism: Escherichia coli
Category: Metabolic

Summary
Phospholipids are membrane components in E. coli. The major phospholipids of E. coli are phosphatidylethanolamine, phosphatidylglycerol and cardiolipin. All phospholipids contain sn-glycerol-3-phosphate esterified with fatty acids at the sn-1 and sn-2 positions. The reaction starts from a glycerone phosphate (dihydroxyacetone phosphate) produced in glycolysis. The glycerone phosphate is transformed to a sn-glycerol 3-phosphate (glycerol 3 phosphate) by NADPH driven glycerol-3-phosphate dehydrogenase. Sn-glycerol 3-phosphate is transformed to a 1-acyl-sn-glycerol 3-phosphate(1-oleyl-2-lyso-phosphatidate , 1-palmitoylglycerol 3-phosphate , 1-stearoyl-sn-glycerol 3-phosphate). This can be achieve by a sn-glycerol-3-phosphate 1-0-acyltransferase that interacts either with a long-chain acyl-CoA or with an acyl-[acp]. The 1-acyl-sn-glycerol 3-phosphate is transformed into a 1,2-diacyl-sn-glycerol 3-phosphate through a 1-acylglycerol-3-phosphate O-acyltransferase. This compound is then converted into a CPD-diacylglycerol through a CTP (phosphatidate cytididyltransferase. CPD-diacylglycerol can be transformed either to a L-1-phosphatidylserine or a L-1-phosphatidylglycerol-phosphate through a phosphatidylserine synthase or a phosphatidylglycerophosphate synthase respectively. The L-1-phosphatidylserine transforms into L-1-phosphatidylethanolamine through a phosphatidylserine decarboxylase, o the other hand L-1-phosphatidylglycerol-phosphate gets transformed into a L-1-phosphatidyl-glycerol through a phosphatidylglycerophosphatase. These 2 products combines produce a cardiolipin and a ethanolamine. The L-1 phosphatidyl-glycerol can also interact with cardiolipin synthase resulting in a glycerol and a cardiolipin.

References
PMID 26443744

Pathway: Phospholipid Biosynthesis CL(14:1(9Z)/16:1(11Z)/16:1(9Z)/24:0) (PW760385)